iguanae_protein (tomstoten/bionetwork_project): Phenylalanine, tyrosine and tryptophan biosynthesis
Organism: an organism or community that the file does not name
3 reactions and 2 genes.
The model file names no subsystems; reactions are grouped by the subsystem or pathway that their identifiers have in BiGG, VMH, KEGG or MetaCyc, so a group may be only a fragment of its pathway.
Gene identifiers with a prefix, such as daa:AKL17_1428, appear to be sequence matches in KEGG and can belong to other species.

1. ANPRT (rxn38274_c), EC 2.4.2.18
   Anthranilate + PRPP → N-5-phosphoribosyl-anthranilate + PPi + H+  (cytosol)
   Genes: daa:AKL17_1428

2. L-arogenate:2-oxoglutarate aminotransferase (rxn37694_c), EC 2.6.1.57, 2.6.1.78
   Oxaloacetate + Pretyrosine ⇌ Prephenate + L-Aspartate  (cytosol)
   Genes: mdv:C5Q96_00430

3. L-arogenate:2-oxoglutarate aminotransferase (rxn05036_c), EC 2.6.1.79
   2-Oxoglutarate + Pretyrosine ⇌ L-Glutamate + Prephenate  (cytosol)